AGORA 1.03 Enterococcus hirae ATCC 9790: Pyrimidine synthesis
Organism: Enterococcus hirae ATCC 9790
24 reactions and 19 genes.

1. Carbamoyl-Phosphate Synthase (Glutamine-Hydrolysing) (CBPS), EC 6.3.5.5
   2 ATP + L-glutamine + H2O + Bicarbonate => 2 ADP + Carbamoyl phosphate + L-glutamate(1-) + 2 H+ + phosphate  (cytosol)
   Genes: 768486.3.peg.2294 or 768486.3.peg.2295

2. aspartate carbamoyltransferase (ASPCT), EC 2.1.3.2
   L-aspartate(1-) + Carbamoyl phosphate => N-Carbamoyl-L-aspartate + H+ + phosphate  (cytosol)
   Genes: 768486.3.peg.2297

3. Dihydroorotase (DHORTS), EC 3.5.2.3
   (S)-dihydroorotate + H2O <=> N-Carbamoyl-L-aspartate + H+  (cytosol)
   Genes: 768486.3.peg.2296

4. CTP Synthase (Glutamine) (CTPS2), EC 6.3.4.2
   ATP + L-glutamine + H2O + UTP => ADP + CTP + L-glutamate(1-) + 2 H+ + phosphate  (cytosol)
   Genes: 768486.3.peg.1501

5. dihydoorotic acid dehydrogenase (quinone8) (DHORD2)
   (S)-dihydroorotate + Ubiquinone-8 => Orotate + Ubiquinol-8  (cytosol)
   Genes: 768486.3.peg.2225 or 768486.3.peg.2292 or 768486.3.peg.2293

6. Orotidine-5-phosphate pyrophosphate phosphoribosyltransferase (OROTPT)
   Orotate + 5-Phospho-alpha-D-ribose 1-diphosphate => Orotidine 5-phosphate + Diphosphate  (cytosol)
   Genes: 768486.3.peg.2290

7. Orotidine-5-Phosphate Decarboxylase (OMPDC), EC 4.1.1.23
   H+ + Orotidine 5-phosphate => CO2 + UMP  (cytosol)
   Genes: 768486.3.peg.2291

8. dihydroorotic acid (menaquinone-8) (DHORD5)
   (S)-dihydroorotate + Menaquinone 8 => Menaquinol 8 + Orotate  (cytosol)
   Genes: 768486.3.peg.2225 or 768486.3.peg.2292 or 768486.3.peg.2293

9. thymidine kinase GTPThymidine (TMDK2)
   GTP + Thymidine => dTMP + GDP + H+  (cytosol)

10. Uridine Kinase (ATP:Uridine) (URIK1), EC 2.7.1.213, 2.7.1.48
   ATP + Uridine => ADP + H+ + UMP  (cytosol)
   Genes: g.27747.CDS.722 or g.27747.CDS.22

11. cytidine kinase (dCTP:Cytidine) (URIK10)
   Cytidine + dCTP => CMP + dCDP + H+  (cytosol)
   Genes: g.27747.CDS.722 or g.27747.CDS.22

12. cytidine kinase (dUTP:Cytidine) (URIK11)
   Cytidine + dUTP => CMP + dUDP + H+  (cytosol)
   Genes: g.27747.CDS.722 or g.27747.CDS.22

13. cytidine kinase (dATP:Cytidine) (URIK12)
   Cytidine + dATP => CMP + dADP + H+  (cytosol)
   Genes: g.27747.CDS.722 or g.27747.CDS.22

14. cytidine kinase (dGTP:Cytidine) (URIK13)
   Cytidine + dGTP => CMP + dGDP + H+  (cytosol)
   Genes: g.27747.CDS.722 or g.27747.CDS.22

15. cytidine kinase (dTTP:Cytidine) (URIK14)
   Cytidine + dTTP => CMP + dTDP + H+  (cytosol)
   Genes: g.27747.CDS.722 or g.27747.CDS.22

16. uridine kinase (GTP:Uridine) (URIK2), EC 2.7.1.48
   GTP + Uridine => GDP + H+ + UMP  (cytosol)
   Genes: g.27747.CDS.722 or g.27747.CDS.22

17. Urik3 (URIK3), EC 2.7.1.48
   ITP(3-) + Uridine => H+ + IDP(3-) + UMP  (cytosol)
   Genes: g.27747.CDS.722 or g.27747.CDS.22

18. uridine kinase (UTP:Uridine) (URIK4)
   Uridine + UTP => H+ + UDP + UMP  (cytosol)
   Genes: g.27747.CDS.722 or g.27747.CDS.22

19. uridine kinase (dCTP:Uridine) (URIK5)
   dCTP + Uridine => dCDP + H+ + UMP  (cytosol)
   Genes: g.27747.CDS.722 or g.27747.CDS.22

20. uridine kinase (dUTP:Uridine) (URIK6)
   dUTP + Uridine => dUDP + H+ + UMP  (cytosol)
   Genes: g.27747.CDS.722 or g.27747.CDS.22

21. uridine kinase (dATP:Uridine) (URIK7)
   dATP + Uridine => dADP + H+ + UMP  (cytosol)
   Genes: g.27747.CDS.722 or g.27747.CDS.22

22. uridine kinase (dGTP:Uridine) (URIK8)
   dGTP + Uridine => dGDP + H+ + UMP  (cytosol)
   Genes: g.27747.CDS.722 or g.27747.CDS.22

23. uridine kinase (dTTP:Uridine) (URIK9)
   dTTP + Uridine => dTDP + H+ + UMP  (cytosol)
   Genes: g.27747.CDS.722 or g.27747.CDS.22

24. yUMP synthetase (YUMPS)
   alpha-D-Ribose 5-phosphate + uracil <=> H2O + Pseudouridine 5-phosphate  (cytosol)
   Genes: (g.27747.CDS.1724 and (g.27747.CDS.322 or g.27747.CDS.1488)) or (g.27747.CDS.2494 and unknown genes and g.27747.CDS.2028 and (g.27747.CDS.3 or g.27747.CDS.1789) and unknown gene)